Reactions with no subsystem in Lactobacillus selangorensis (part 2 of 2)
Subsystem of Lactobacillus selangorensis strain DSM 13344 (Tjmoutinho/Lactobacillus), a genome-scale metabolic model of Lactobacillus selangorensis. It holds 245 reactions and 178 genes.

- H2O + H+ + Biuret <=> CO2 + NH3 + Urea in the cytosol. Biuret amidohydrolase (EC 3.5.1.84), encoded by 81857_._4_._peg_._395 or 81857_._4_._peg_._837.
- 24 ATP + 24 D-Alanine + Isopentadecanoyllipoteichoic acid (n=24), linked, unsubstituted => 24 PPi + 24 AMP + 48 H+ + Isopentadecanoyllipoteichoic acid (n=24), linked, D-alanine substituted in the cytosol. isopentadecanoyl-lipoteichoic acid synthesis (n=24), unlinked, D-alanine substituted, encoded by 81857_._4_._peg_._1349.
- ATP + NH3 + Undecaprenyl-diphospho-N-acetylmuramoyl-(N-acetylglucosamine)-L-alanyl-D-glutamyl-L-lysyl-D-alanyl-D-alanine => ADP + Phosphate + H+ + Undecaprenyl-diphospho-N-acetylmuramoyl-(N-acetylglucosamine)-L-alanyl-D-glutaminyl-L-lysyl-D-alanyl-D-alanine in the cytosol. Undecaprenyl-diphospho-N-acetylmuramoyl-(N-acetylglucosamine)- (EC 6.3.1.2), encoded by 81857_._4_._peg_._86.
- H+ + dATP + GMP <=> GDP + dADP in the cytosol. guanylate kinase (GMP:dATP), encoded by 81857_._4_._peg_._128.
- NAD + 5beta-Cholestane-3alpha,7alpha,26-triol <=> NADH + H+ + 3alpha,7alpha-Dihydroxy-5beta-cholestan-26-al in the cytosol. rxn03282 (EC 1.1.1.1), encoded by 81857_._4_._peg_._1367 or 81857_._4_._peg_._1656 or 81857_._4_._peg_._905.
- H2O + Brachiose => 2 D-Glucose in the cytosol. Isomaltose 6-alpha-D-glucanohydrolase (EC 3.2.1.10), encoded by 81857_._4_._peg_._792 or 81857_._4_._peg_._794.
- => RNA transcription in the cytosol. RNA transcription, encoded by 81857_._4_._peg_._1045 and 81857_._4_._peg_._149 and 81857_._4_._peg_._1502 and 81857_._4_._peg_._1532 and 81857_._4_._peg_._1533 and 81857_._4_._peg_._177 and 81857_._4_._peg_._265 and 81857_._4_._peg_._992 and 81857_._4_._peg_._994.
- H2O + N-Methylhexanamide <=> Methanamine + Hexanoate in the cytosol. N-Methylhexanamide amidohydrolase (EC 3.5.1.39), encoded by 81857_._4_._peg_._1264.
- CTP + 1,2-didodecanoyl-sn-glycerol 3-phosphate <=> PPi + H+ + CDP-1,2-didodecanoylglycerol in the cytosol. CDP-diacylglycerol synthetase (n-C12:0) (EC 2.7.7.41), encoded by 81857_._4_._peg_._172.
- alpha-D-Hexose 1-phosphate <=> alpha-D-Hexose 6-phosphate in the cytosol. alpha-D-Hexose 1-phosphate 1,6-phosphomutase (EC 5.4.2.2), encoded by 81857_._4_._peg_._1479.
- Acetyl-CoA + Maltose => CoA + Acetyl-maltose in the cytosol. Acetyl-CoA:maltose O-acetyltransferase (EC 2.3.1.79), encoded by 81857_._4_._peg_._882.
- 24 ATP + 24 D-Alanine + Isotetradecanoyllipoteichoic acid (n=24), linked, unsubstituted => 24 PPi + 24 AMP + 48 H+ + Isotetradecanoyllipoteichoic acid (n=24), linked, D-alanine substituted in the cytosol. isotetradecanoyl-lipoteichoic acid synthesis (n=24), unlinked, D-alanine substituted, encoded by 81857_._4_._peg_._1349.
- H2O + Ala-Leu => L-Alanine + L-Leucine in the cytosol. aminopeptidase (EC 3.4.13.18), encoded by 81857_._4_._peg_._1142 or 81857_._4_._peg_._1684.
- NAD + Secondary alcohol <=> NADH + H+ + Ketone in the cytosol. Secondary_alcohol:NAD+ oxidoreductase (EC 1.1.1.1), encoded by 81857_._4_._peg_._1367 or 81857_._4_._peg_._1656 or 81857_._4_._peg_._905.
- 24 UDP-glucose + Myristoyllipoteichoic acid (n=24), linked, unsubstituted <=> 24 UDP + Myristoyllipoteichoic acid (n=24), linked, glucose substituted in the cytosol. myristoyl-lipoteichoic acid synthesis (n=24), linked, glucose substituted (EC 2.4.1.52), encoded by 81857_._4_._peg_._568 or 81857_._4_._peg_._809 or 81857_._4_._peg_._810.
- ATP + CoA + fa12 => PPi + AMP + fa12coa in the cytosol. FACOAL170(anteiso) (EC 6.2.1.3), encoded by 81857_._4_._peg_._1006.
- => Protein biosynthesis in the cytosol. Protein biosynthesis, encoded by (81857_._4_._peg_._1464 or 81857_._4_._peg_._74) and 81857_._4_._peg_._1032 and 81857_._4_._peg_._1035 and 81857_._4_._peg_._1037 and 81857_._4_._peg_._113 and 81857_._4_._peg_._115 and 81857_._4_._peg_._1251 and 81857_._4_._peg_._131 and 81857_._4_._peg_._1361 and 81857_._4_._peg_._138 and 81857_._4_._peg_._1457 and 81857_._4_._peg_._1458 and 81857_._4_._peg_._1469 and 81857_._4_._peg_._1470 and 81857_._4_._peg_._1495 and 81857_._4_._peg_._1496 and 81857_._4_._peg_._1501 and 81857_._4_._peg_._1503 and 81857_._4_._peg_._1504 and 81857_._4_._peg_._1508 and 81857_._4_._peg_._1509 and 81857_._4_._peg_._1510 and 81857_._4_._peg_._1511 and 81857_._4_._peg_._1512 and 81857_._4_._peg_._1513 and 81857_._4_._peg_._1514 and 81857_._4_._peg_._1515 and 81857_._4_._peg_._1516 and 81857_._4_._peg_._1517 and 81857_._4_._peg_._1518 and 81857_._4_._peg_._1519 and 81857_._4_._peg_._1520 and 81857_._4_._peg_._1521 and 81857_._4_._peg_._1522 and 81857_._4_._peg_._1523 and 81857_._4_._peg_._1524 and 81857_._4_._peg_._1525 and 81857_._4_._peg_._1526 and 81857_._4_._peg_._1527 and 81857_._4_._peg_._1529 and 81857_._4_._peg_._1530 and 81857_._4_._peg_._1536 and 81857_._4_._peg_._155 and 81857_._4_._peg_._159 and 81857_._4_._peg_._16 and 81857_._4_._peg_._1609 and 81857_._4_._peg_._167 and 81857_._4_._peg_._1798 and 81857_._4_._peg_._1823 and 81857_._4_._peg_._1847 and 81857_._4_._peg_._1866 and 81857_._4_._peg_._1871 and 81857_._4_._peg_._247 and 81857_._4_._peg_._248 and 81857_._4_._peg_._254 and 81857_._4_._peg_._261 and 81857_._4_._peg_._262 and 81857_._4_._peg_._380 and 81857_._4_._peg_._381 and 81857_._4_._peg_._40 and 81857_._4_._peg_._412 and 81857_._4_._peg_._42 and 81857_._4_._peg_._43 and 81857_._4_._peg_._441 and 81857_._4_._peg_._446 and 81857_._4_._peg_._547 and 81857_._4_._peg_._548 and 81857_._4_._peg_._549 and 81857_._4_._peg_._6 and 81857_._4_._peg_._63 and 81857_._4_._peg_._64 and 81857_._4_._peg_._920.
- CTP + 1,2-dihexadec-9-enoyl-sn-glycerol 3-phosphate <=> PPi + H+ + CDP-1,2-dihexadec-9-enoylglycerol in the cytosol. CDP-diacylglycerol synthetase (n-C16:1) (EC 2.7.7.41), encoded by 81857_._4_._peg_._172.
- CTP + 1,2-dianteisopentadecanoyl-sn-glycerol 3-phosphate <=> PPi + H+ + CDP-1,2-dianteisopentadecanoylglycerol in the cytosol. anteisopentadecanoyl-phosphatidate cytidylyltransferase (EC 2.7.7.41), encoded by 81857_._4_._peg_._172.
- 24 ATP + 24 D-Alanine + Palmitoyllipoteichoic acid (n=24), linked, unsubstituted => 24 PPi + 24 AMP + 48 H+ + Palmitoyllipoteichoic acid (n=24), linked, D-alanine substituted in the cytosol. palmitoyl-lipoteichoic acid synthesis (n=24), unlinked, D-alanine substituted, encoded by 81857_._4_._peg_._1349.
- 24 ATP + 24 D-Alanine + Isohexadecanoyllipoteichoic acid (n=24), linked, unsubstituted => 24 PPi + 24 AMP + 48 H+ + Isohexadecanoyllipoteichoic acid (n=24), linked, D-alanine substituted in the cytosol. isohexadecanoyl-lipoteichoic acid synthesis (n=24), unlinked, D-alanine substituted, encoded by 81857_._4_._peg_._1349.
- H2O + H+ + Sepiapterin <=> NH3 + Xanthopterin-B2 in the cytosol. Sepiapterin aminohydrolase (EC 3.5.4.24), encoded by 81857_._4_._peg_._901.
- ATP + CoA + hexadecenoate => PPi + AMP + Hexadecenoyl-CoA in the cytosol. fatty-acid--CoA ligase (hexadecenoate), peroxisomal, encoded by 81857_._4_._peg_._1006.
- 5 H2O + Dextrin => 6 D-Glucose in the cytosol. Maltodextrin glucosidase (dextrin), encoded by 81857_._4_._peg_._792 or 81857_._4_._peg_._794.
- 24 UDP-glucose + Anteisopentadecanoyllipoteichoic acid (n=24), linked, unsubstituted <=> 24 UDP + Anteisopentadecanoyllipoteichoic acid (n=24), linked, glucose substituted in the cytosol. anteisopentadecanoyl-lipoteichoic acid synthesis (n=24), linked, glucose substituted (EC 2.4.1.52), encoded by 81857_._4_._peg_._568 or 81857_._4_._peg_._809 or 81857_._4_._peg_._810.
- UDP-glucosamine <=> UDP-galactosamine in the cytosol. UDPglucosamine 4-epimerase (EC 5.1.3.16), encoded by 81857_._4_._peg_._214.
- H2O + Arbutin-6P <=> D-glucose-6-phosphate + Quinol in the cytosol. Arbutin 6-phosphate glucohydrolase (EC 3.2.1.86), encoded by 81857_._4_._peg_._1079 or 81857_._4_._peg_._1129 or 81857_._4_._peg_._1140 or 81857_._4_._peg_._1616 or 81857_._4_._peg_._1626.
- Phosphate + Trehalose 6-phosphate <=> D-glucose-6-phosphate + beta-D-Glucose 1-phosphate in the cytosol. trehalose 6-phosphate:phosphate b-D-glucosyltransferase (EC 2.4.1.216), encoded by 81857_._4_._peg_._2102.
- H2O + Salicin-6P => D-glucose-6-phosphate + Saligenin in the cytosol. 6-phospho-beta-glucosidase, encoded by 81857_._4_._peg_._1079 or 81857_._4_._peg_._1129 or 81857_._4_._peg_._1140 or 81857_._4_._peg_._1616 or 81857_._4_._peg_._1626.
- ATP + Phycite <=> ADP + D-Erythritol 4-phosphate in the cytosol. ATP:erythritol 4-phosphotransferase (EC 2.7.1.27), encoded by 81857_._4_._peg_._1087 or 81857_._4_._peg_._921.
- UDP-glucose + Gibberellin <=> UDP + Gibberellin 2-O-beta-D-glucoside in the cytosol. UDPglucose:gibberellin 2-O-beta-D-glucosyltransferase (EC 2.4.1.176), encoded by 81857_._4_._peg_._791.
- H2O + 5-Hydroxyisourate => CO2 + H+ + (R)-Allantoin in the cytosol. rxn04132, no gene assigned.
- 24 ATP + 24 D-Alanine + Anteisopentadecanoyllipoteichoic acid (n=24), linked, unsubstituted => 24 PPi + 24 AMP + 47 H+ + Anteisopentadecanoyllipoteichoic acid (n=24), linked, D-alanine substituted in the cytosol. anteisopentadecanoyl-lipoteichoic acid synthesis (n=24), unlinked, D-alanine substituted, encoded by 81857_._4_._peg_._1349.
- ATP + Protein histidine <=> ADP + H+ + Protein N-pros-phosphohistidine in the cytosol. ATP:protein-L-histidine N(pi)-phosphotransferase (EC 2.7.13.1), encoded by 81857_._4_._peg_._1089 or 81857_._4_._peg_._1933 or 81857_._4_._peg_._2001 or 81857_._4_._peg_._735.
- ATP + CoA + fa1 => PPi + AMP + fa1coa in the cytosol. FACOAL140(ISO) (EC 6.2.1.3), encoded by 81857_._4_._peg_._1006.
- 24 UDP-glucose + Isotetradecanoyllipoteichoic acid (n=24), linked, unsubstituted <=> 24 UDP + Isotetradecanoyllipoteichoic acid (n=24), linked, glucose substituted in the cytosol. isotetradecanoyl-lipoteichoic acid synthesis (n=24), linked, glucose substituted (EC 2.4.1.52), encoded by 81857_._4_._peg_._568 or 81857_._4_._peg_._809 or 81857_._4_._peg_._810.
- CTP + 1,2-dioctadec-11-enoyl-sn-glycerol 3-phosphate <=> PPi + H+ + CDP-1,2-dioctadec-11-enoylglycerol in the cytosol. CDP-diacylglycerol synthetase (n-C18:1) (EC 2.7.7.41), encoded by 81857_._4_._peg_._172.
- CMP-N-acetylneuraminate + GM2 <=> CMP + H+ + GD2 in the cytosol. rxn06750 (EC 2.4.99.8), encoded by 81857_._4_._peg_._122.
- CTP + 1,2-dihexadecanoyl-sn-glycerol 3-phosphate <=> PPi + H+ + CDP-1,2-dihexadecanoylglycerol in the cytosol. CDP-diacylglycerol synthetase (n-C16:0) (EC 2.7.7.41), encoded by 81857_._4_._peg_._172.
- Protein serine <=> [Protein]-D-serine in the cytosol. [Protein]-L-serine epimerase (EC 5.1.1.16), encoded by 81857_._4_._peg_._1347.
- ADP + ribose-5-phosphate <=> Phosphate + ADPribose in the cytosol. ADP:D-ribose-5-phosphate adenylyltransferase (EC 2.7.7.35), encoded by 81857_._4_._peg_._1154.
- ATP + CoA + fa11 => PPi + AMP + fa11coa in the cytosol. FACOAL170(ISO) (EC 6.2.1.3), encoded by 81857_._4_._peg_._1006.
- CMP-N-acetylneuraminate + alpha-N-Acetylneuraminyl-2,3-beta-D-galactosyl-R <=> CMP + H+ + alpha-N-Acetylneuraminyl-2,8-alpha-N-acetylneuraminyl-2,3-beta-D- galactosyl-R in the cytosol. CMP-N-acetylneuraminate:alpha-N-acetylneuraminyl-2,3-beta-D-galactoside alpha-2,8-N-acetylneuraminyltransferase (EC 2.4.99.8), encoded by 81857_._4_._peg_._122.
- 24 UDP-glucose + Isohexadecanoyllipoteichoic acid (n=24), linked, unsubstituted <=> 24 UDP + Isohexadecanoyllipoteichoic acid (n=24), linked, glucose substituted in the cytosol. isohexadecanoyl-lipoteichoic acid synthesis (n=24), linked, glucose substituted (EC 2.4.1.52), encoded by 81857_._4_._peg_._568 or 81857_._4_._peg_._809 or 81857_._4_._peg_._810.
- 3-Lysolecithin <=> 2-Lysolecithin in the cytosol. Lysolecithin 2,3-acylmutase (EC 5.4.1.1), encoded by 81857_._4_._peg_._1294 or 81857_._4_._peg_._1973.
- ATP + CoA + fa3 => PPi + AMP + fa3coa in the cytosol. FACOAL150(ISO) (EC 6.2.1.3), encoded by 81857_._4_._peg_._1006.
- CTP + 1,2-diisopentadecanoyl-sn-glycerol 3-phosphate <=> PPi + H+ + CDP-1,2-diisopentadecanoylglycerol in the cytosol. isopentadecanoyl-phosphatidate cytidylyltransferase (EC 2.7.7.41), encoded by 81857_._4_._peg_._172.
- H2O + cellobiose 6-phoshate => D-Glucose + D-glucose-6-phosphate in the cytosol. 6-phospho-beta-D-glucosyl-(1->4)-D-glucose 6-phosphoglucohydrolase (EC 3.2.1.86), encoded by (81857_._4_._peg_._1079 or 81857_._4_._peg_._1129 or 81857_._4_._peg_._1140 or 81857_._4_._peg_._1616 or 81857_._4_._peg_._1626) or (81857_._4_._peg_._1079 or 81857_._4_._peg_._1129 or 81857_._4_._peg_._1140 or 81857_._4_._peg_._1616 or 81857_._4_._peg_._1626).
- ATP + NH3 + Undecaprenyl-diphospho-N-acetylmuramoyl--N-acetylglucosamine-L-ala-D-glu-meso-2-6-diaminopimeloyl-D-ala-D-ala => ADP + Phosphate + H+ + Undecaprenyl-diphospho-N-acetylmuramoyl-(N-acetylglucosamine)-L-alanyl-D-glutaminyl-meso-2,6-diaminopimeloyl-D-alanyl-D-alanine in the cytosol. Undecaprenyl-diphospho-N-acetylmuramoyl-(N-acetylglucosamine)- (EC 6.3.1.2), encoded by 81857_._4_._peg_._86.
- AMP + Triphosphate <=> ADP + PPi in the cytosol. adenylate kinase (Inorganic triphosphate), encoded by 81857_._4_._peg_._1506.
- H2O + 5-Hydroxyisourate => CO2 + H+ + Allantoin in the cytosol. rxn04133, no gene assigned.
- H2O2 + trdrd => 2 H2O + trdox in the cytosol. hydrogen peroxide reductase (thioredoxin) (EC 1.11.1.-), encoded by Thioredoxin or Thioredoxin.
- CMP-N-acetylneuraminate + GM1 <=> CMP + H+ + GD1b in the cytosol. rxn06759 (EC 2.4.99.8), encoded by 81857_._4_._peg_._122.
- CTP + 1,2-ditetradecanoyl-sn-glycerol 3-phosphate <=> PPi + H+ + CDP-1,2-ditetradecanoylglycerol in the cytosol. CDP-diacylglycerol synthetase (n-C14:0) (EC 2.7.7.41), encoded by 81857_._4_._peg_._172.
- ATP + CoA + octadecenoate => PPi + AMP + Octadecenoyl-CoA in the cytosol. fatty-acid--CoA ligase (octadecenoate), encoded by 81857_._4_._peg_._1006.
- H2O + Adenosine 3-5-bisphosphate => Phosphate + AMP in the cytosol. Adenosine 3',5'-bisphosphate 3'-phosphohydrolase (EC 3.1.3.7), no gene assigned.
- Isopentenyldiphosphate + all-trans-Hexaprenyl diphosphate => PPi + H+ + all-trans-Heptaprenyl diphosphate in the cytosol. trans-hexaprenyltranstransferase (EC 2.5.1.-, 2.5.1.30), no gene assigned.
- Isopentenyldiphosphate + all-trans-Heptaprenyl diphosphate => PPi + H+ + Farnesylfarnesylgeraniol in the cytosol. rxn12008 (EC 2.5.1.-), no gene assigned.
- H+ + Glycerophosphoethanolamine + ocdca => H2O + 2-Acyl-sn-glycero-3-phosphoethanolamine (n-C18:0) in the cytosol. Lysophospholipase L2 (2-acylglycerophosphoethanolamine, n-C18:0) (EC 3.1.1.5), no gene assigned.
- H+ + ocdca + 2-Acyl-sn-glycero-3-phosphoethanolamine (n-C18:0) => H2O + phosphatidylethanolamine dioctadecanoyl in the cytosol. Phospholipase A1 (phosphatidylethanolamine, n-C18:0) (periplasm) (EC 3.1.1.32), no gene assigned.
- 45 CDPglycerol + N-Acetyl-beta-D-mannosaminyl-1,4-N-acetyl-D- glucosaminyldiphosphoundecaprenol => 45 CMP + 45 H+ + Prenol-45n teichoic acid in the cytosol. CDP-glycerol:poly(glycerophosphate) glycerophosphotransferase (EC 2.7.8.12), no gene assigned.
- 45 UDP-glucose + Prenol-45n teichoic acid <=> 45 UDP + Prenol-45n teichoic acid-glucose substituted in the cytosol. Poly(glycerol-phosphate) alpha-glucosyltransferase (EC 2.4.1.52), encoded by 81857_._4_._peg_._568 or 81857_._4_._peg_._809 or 81857_._4_._peg_._810.
- 45 ATP + 45 D-Alanine + Prenol-45n teichoic acid => 45 PPi + 45 AMP + 90 H+ + Prenol-45n teichoic acid-alanine substituted in the cytosol. D-alanine-poly(phosphoribitol) ligase (EC 6.1.1.13), encoded by 81857_._4_._peg_._1349 and 81857_._4_._peg_._1351 and 81857_._4_._peg_._1352.
- O2 + 2 2-Octaprenylphenol => 2 2-Octaprenyl-6-hydroxyphenol in the cytosol. 2-octaprenylphenol hydroxylase, no gene assigned.
- H+ + ocdca + Glycerophosphoglycerol => H2O + 1-Acyl-sn-glycero-3-phosphoglycerol octadecanoyl in the cytosol. Lysophospholipase L1 (2-acylglycerophosphoglycerol, n-C18:0) (periplasm) (EC 3.1.1.5), no gene assigned.
- H+ + ocdca + 1-Acyl-sn-glycero-3-phosphoglycerol octadecanoyl => H2O + Phosphatidylglycerol dioctadecanoyl in the cytosol. Phospholipase A2 (phosphatidylglycerol, n-C18:0) (periplasm) (EC 3.1.1.4), no gene assigned.
- 2 Phosphatidylglycerol dioctadecanoyl => Glycerol + Stearoylcardiolipin (B. subtilis) in the cytosol. stearoyl-cardiolipin synthase, no gene assigned.
- H2O + 30 UDP-glucose + 30 UDP-N-acetyl-D-galactosamine => 30 UDP + 30 H+ + 30 UMP + tcam in the cytosol. TECA4S, no gene assigned.
- O2 + 2-Octaprenyl-6-methoxyphenol => H2O + 2-Octaprenyl-6-methoxy-1,4-benzoquinone in the cytosol. 2-octaprenyl-6-methoxyphenol hydroxylase, no gene assigned.
- NADH + H+ + Menaquinone 8 => NAD + Menaquinol 8 in the cytosol. NADH dehydrogenase (menaquinone-8 & 0 protons) (EC 1.6.5.3), encoded by 81857_._4_._peg_._652.
- L-Lactate + Menaquinone 8 => Pyruvate + Menaquinol 8 in the cytosol. L-Lactate dehydrogenase (menaquinone) (EC 1.1.2.3), encoded by 81857_._4_._peg_._1859.
- 11-methyl-3-hydroxy-dodecanoyl-ACP => H2O + 11-methyl-trans-dodec-2-enoyl-ACP in the cytosol. 11-methyl-3-hydroxy-dodecanoyl-ACP hydro-lyase (EC 4.2.1.0), no gene assigned.
- NADPH + H+ + 11-methyl-trans-dodec-2-enoyl-ACP => NADP + 11-methyl-dodecanoyl-ACP in the cytosol. 11-methyl-trans-dodec-2-enoyl-ACP:NADP+ oxidoreductase (A-specific) (EC 1.3.1.0), no gene assigned.
- Malonyl-acyl-carrierprotein- + 11-methyl-dodecanoyl-ACP => CO2 + ACP + 13-methyl-3-oxo-tetra-decanoyl-ACP in the cytosol. 11-methyl-dodecanoyl-ACP:malonyl-[acyl-carrier-protein] C-acyltransferase (decarboxylating) (EC 2.3.1.0), no gene assigned.
- 8 H2O + 16 NADP + 7 CO2 + 7 ACP + Octadecanoyl-ACP => 16 NADPH + 15 H+ + Acetoacetyl-ACP + 7 Malonyl-acyl-carrierprotein- in the cytosol. Fatty acid biosynthesis (n-C18:0), no gene assigned.
- Malonyl-acyl-carrierprotein- + 2-methylbutyryl-ACP => CO2 + ACP + 4-methyl-3-oxo-hexanoyl-ACP in the cytosol. 4-methyl-3-oxo-hexanoyl-ACP:malonyl-[acyl-carrier-protein] C-acyltransferase (decarboxylating) (EC 2.3.1.0), no gene assigned.
- 2-Methylbutyryl-CoA + ACP => CoA + H+ + 2-methylbutyryl-ACP in the cytosol. 2-methylbutanoyl-CoA:[acyl-carrier-protein] transferase (EC 2.3.1.0), no gene assigned.
- Isovaleryl-CoA + ACP => CoA + H+ + isovaleryl-ACP in the cytosol. 3-methylbutanoyl-CoA:[acyl-carrier-protein] transferase (EC 2.3.1.0), no gene assigned.
- Malonyl-acyl-carrierprotein- + isovaleryl-ACP => CO2 + ACP + 5-methyl-3-oxo-hexanoyl-ACP in the cytosol. 3-methylbutanoyl-ACP:malonyl-[acyl-carrier-protein] C-acyltransferase (decarboxylating) (EC 2.3.1.0), no gene assigned.
- NADPH + H+ + 5-methyl-3-oxo-hexanoyl-ACP => NADP + 5-methyl-3-hydroxy-hexanoyl-ACP in the cytosol. 5-methyl-3-oxo-hexanoyl-ACP:NADP+ oxidoreductase (EC 1.1.1.0), no gene assigned.
- 5-methyl-3-hydroxy-hexanoyl-ACP => H2O + 5-methyl-trans-hex-2-enoyl-ACP in the cytosol. 5-methyl-3-hydroxy-hexanoyl-ACP hydro-lyase (EC 4.2.1.0), no gene assigned.
- NADPH + H+ + 5-methyl-trans-hex-2-enoyl-ACP => NADP + 5-methyl-hexanoyl-ACP in the cytosol. 5-methyl-trans-hex-2-enoyl-ACP:NADP+ oxidoreductase (A-specific) (EC 1.3.1.0), no gene assigned.
- Malonyl-acyl-carrierprotein- + 5-methyl-hexanoyl-ACP => CO2 + ACP + 7-methyl-3-oxo-octanoyl-ACP in the cytosol. 5-methyl-hexanoyl-ACP:malonyl-[acyl-carrier-protein] C-acyltransferase (decarboxylating) (EC 2.3.1.0), no gene assigned.
- NADPH + H+ + 7-methyl-3-oxo-octanoyl-ACP => NADP + 7-methyl-3-hydroxy-octanoyl-ACP in the cytosol. 7-methyl-3-oxo-octanoyl-ACP:NADP+ oxidoreductase (EC 1.1.1.0), no gene assigned.
- 7-methyl-3-hydroxy-octanoyl-ACP => H2O + 7-methyl-trans-oct-2-enoyl-ACP in the cytosol. 7-methyl-3-hydroxy-octanoyl-ACP hydro-lyase (EC 4.2.1.0), no gene assigned.
- NADPH + H+ + 7-methyl-trans-oct-2-enoyl-ACP => NADP + 7-methyl-octanoyl-ACP in the cytosol. 7-methyl-trans-oct-2-enoyl-ACP:NADP+ oxidoreductase (A-specific) (EC 1.3.1.0), no gene assigned.
- Malonyl-acyl-carrierprotein- + 7-methyl-octanoyl-ACP => CO2 + ACP + 9-methyl-3-oxo-decanoyl-ACP in the cytosol. 7-methyl-octanoyl-ACP:malonyl-[acyl-carrier-protein] C-acyltransferase (decarboxylating) (EC 2.3.1.0), no gene assigned.
- NADPH + H+ + 9-methyl-3-oxo-decanoyl-ACP => NADP + 9-methyl-3-hydroxy-decanoyl-ACP in the cytosol. 9-methyl-3-oxo-decanoyl-ACP:NADP+ oxidoreductase (EC 1.1.1.0), no gene assigned.
- 9-methyl-3-hydroxy-decanoyl-ACP => H2O + 9-methyl-trans-dec-2-enoyl-ACP in the cytosol. 9-methyl-3-hydroxy-decanoyl-ACP hydro-lyase (EC 4.2.1.0), no gene assigned.
- NADPH + H+ + 9-methyl-trans-dec-2-enoyl-ACP => NADP + 9-methyl-decanoyl-ACP in the cytosol. 9-methyl-trans-dec-2-enoyl-ACP:NADP+ oxidoreductase (A-specific) (EC 1.3.1.0), no gene assigned.
- Malonyl-acyl-carrierprotein- + 9-methyl-decanoyl-ACP => CO2 + ACP + 11-methyl-3-oxo-dodecanoyl-ACP in the cytosol. 9-methyl-decanoyl-ACP:malonyl-[acyl-carrier-protein] C-acyltransferase (decarboxylating) (EC 2.3.1.0), no gene assigned.
- NADPH + H+ + 11-methyl-3-oxo-dodecanoyl-ACP => NADP + 11-methyl-3-hydroxy-dodecanoyl-ACP in the cytosol. 11-methyl-3-oxo-dodecanoyl-ACP:NADP+ oxidoreductase (EC 1.1.1.0), no gene assigned.
- NADPH + H+ + 4-methyl-3-oxo-hexanoyl-ACP => NADP + 4-methyl-3-hydroxy-hexanoyl-ACP in the cytosol. 4-methyl-3-oxo-hexanoyl-ACP:NADP+ oxidoreductase (EC 1.1.1.0), no gene assigned.
- 4-methyl-3-hydroxy-hexanoyl-ACP => H2O + 4-methyl-trans-hex-2-enoyl-ACP in the cytosol. 4-methyl-3-hydroxy-hexanoyl-ACP hydro-lyase (EC 4.2.1.0), no gene assigned.
- NADPH + H+ + 4-methyl-trans-hex-2-enoyl-ACP => NADP + 4-methyl-hexanoyl-ACP in the cytosol. 4-methyl-trans-hex-2-enoyl-ACP:NADP+ oxidoreductase (A-specific) (EC 1.3.1.0), no gene assigned.
- Malonyl-acyl-carrierprotein- + 4-methyl-hexanoyl-ACP => CO2 + ACP + 6-methyl-3-oxo-octanoyl-ACP in the cytosol. 4-methyl-hexanoyl-ACP:malonyl-[acyl-carrier-protein] C-acyltransferase (decarboxylating) (EC 2.3.1.0), no gene assigned.
- NADPH + H+ + 6-methyl-3-oxo-octanoyl-ACP => NADP + 6-methyl-3-hydroxy-octanoyl-ACP in the cytosol. 6-methyl-3-oxo-octanoyl-ACP:NADP+ oxidoreductase (EC 1.1.1.0), no gene assigned.
- 6-methyl-3-hydroxy-octanoyl-ACP => H2O + 6-methyl-trans-oct-2-enoyl-ACP in the cytosol. 6-methyl-3-hydroxy-octanoyl-ACP hydro-lyase (EC 4.2.1.0), no gene assigned.
- NADPH + H+ + 6-methyl-trans-oct-2-enoyl-ACP => NADP + 6-methyl-octanoyl-ACP in the cytosol. 6-methyl-trans-oct-2-enoyl-ACP:NADP+ oxidoreductase (A-specific) (EC 1.3.1.0), no gene assigned.
- Malonyl-acyl-carrierprotein- + 6-methyl-octanoyl-ACP => CO2 + ACP + 8-methyl-3-oxo-decanoyl-ACP in the cytosol. 6-methyl-octanoyl-ACP:malonyl-[acyl-carrier-protein] C-acyltransferase (decarboxylating) (EC 2.3.1.0), no gene assigned.
- NADPH + H+ + 8-methyl-3-oxo-decanoyl-ACP => NADP + 8-methyl-3-hydroxy-decanoyl-ACP in the cytosol. 8-methyl-3-oxo-decanoyl-ACP:NADP+ oxidoreductase (EC 1.1.1.0), no gene assigned.
- 8-methyl-3-hydroxy-decanoyl-ACP => H2O + 8-methyl-trans-dec-2-enoyl-ACP in the cytosol. 8-methyl-3-hydroxy-decanoyl-ACP hydro-lyase (EC 4.2.1.0), no gene assigned.
- NADPH + H+ + 8-methyl-trans-dec-2-enoyl-ACP => NADP + 8-methyl-decanoyl-ACP in the cytosol. 8-methyl-trans-dec-2-enoyl-ACP:NADP+ oxidoreductase (A-specific) (EC 1.3.1.0), no gene assigned.
- Malonyl-acyl-carrierprotein- + 8-methyl-decanoyl-ACP => CO2 + ACP + 10-methyl-3-oxo-dodecanoyl-ACP in the cytosol. 8-methyl-decanoyl-ACP:malonyl-[acyl-carrier-protein] C-acyltransferase (decarboxylating) (EC 2.3.1.0), no gene assigned.
- NADPH + H+ + 10-methyl-3-oxo-dodecanoyl-ACP => NADP + 10-methyl-3-hydroxy-dodecanoyl-ACP in the cytosol. 10-methyl-3-oxo-dodecanoyl-ACP:NADP+ oxidoreductase (EC 1.1.1.0), no gene assigned.
- 10-methyl-3-hydroxy-dodecanoyl-ACP => H2O + 10-methyl-trans-dodec-2-enoyl-ACP in the cytosol. 10-methyl-3-hydroxy-dodecanoyl-ACP hydro-lyase (EC 4.2.1.0), no gene assigned.
- NADPH + H+ + 10-methyl-trans-dodec-2-enoyl-ACP => NADP + 10-methyl-dodecanoyl-ACP in the cytosol. 10-methyl-trans-dodec-2-enoyl-ACP:NADP+ oxidoreductase (A-specific) (EC 1.3.1.0), no gene assigned.
- Malonyl-acyl-carrierprotein- + 10-methyl-dodecanoyl-ACP => CO2 + ACP + 12-methyl-3-oxo-tetra-decanoyl-ACP in the cytosol. 10-methyl-dodecanoyl-ACP:malonyl-[acyl-carrier-protein] C-acyltransferase (decarboxylating) (EC 2.3.1.0), no gene assigned.
- NADPH + H+ + 12-methyl-3-oxo-tetra-decanoyl-ACP => NADP + 12-methyl-3-hydroxy-tetra-decanoyl-ACP in the cytosol. 12-methyl-3-oxo-tetra-decanoyl-ACP:NADP+ oxidoreductase (EC 1.1.1.0), no gene assigned.
- 12-methyl-3-hydroxy-tetra-decanoyl-ACP => H2O + 12-methyl-trans-tetra-dec-2-enoyl-ACP in the cytosol. 12-methyl-3-hydroxy-tetra-decanoyl-ACP hydro-lyase (EC 4.2.1.0), no gene assigned.
- NADPH + H+ + 12-methyl-trans-tetra-dec-2-enoyl-ACP => NADP + 12-methyl-tetra-decanoyl-ACP in the cytosol. 12-methyl-trans-tetra-dec-2-enoyl-ACP:NADP+ oxidoreductase (A-specific) (EC 1.3.1.0), no gene assigned.
- Malonyl-acyl-carrierprotein- + 12-methyl-tetra-decanoyl-ACP => CO2 + ACP + 14-methyl-3-oxo-hexa-decanoyl-ACP in the cytosol. 12-methyl-tetra-decanoyl-ACP:malonyl-[acyl-carrier-protein] C-acyltransferase (decarboxylating) (EC 2.3.1.0), no gene assigned.
- NADPH + H+ + 14-methyl-3-oxo-hexa-decanoyl-ACP => NADP + 14-methyl-3-hydroxy-hexa-decanoyl-ACP in the cytosol. 14-methyl-3-oxo-hexa-decanoyl-ACP:NADP+ oxidoreductase (EC 1.1.1.0), no gene assigned.
- 14-methyl-3-hydroxy-hexa-decanoyl-ACP => H2O + 14-methyl-trans-hexa-dec-2-enoyl-ACP in the cytosol. 14-methyl-3-hydroxy-hexa-decanoyl-ACP hydro-lyase (EC 4.2.1.0), no gene assigned.
- NADPH + H+ + 14-methyl-trans-hexa-dec-2-enoyl-ACP => NADP + 14-methyl-hexa-decanoyl-ACP in the cytosol. 14-methyl-trans-hexa-dec-2-enoyl-ACP:NADP+ oxidoreductase (A-specific) (EC 1.3.1.0), no gene assigned.
- CoA + 2 H+ + 14-methyl-hexa-decanoyl-ACP => fa12coa + ACP in the cytosol. 14-methyl-hexa-decanoyl-ACP:[acyl-carrier-protein] transferase (EC 2.3.1.0), no gene assigned.
- Malonyl-acyl-carrierprotein- + 13-methyl-tetra-decanoyl-ACP => CO2 + ACP + 15-methyl-3-oxo-hexa-decanoyl-ACP in the cytosol. 13-methyl-tetra-decanoyl-ACP:malonyl-[acyl-carrier-protein] C-acyltransferase (decarboxylating) (EC 2.3.1.0), no gene assigned.
- NADPH + H+ + 15-methyl-3-oxo-hexa-decanoyl-ACP => NADP + 15-methyl-3-hydroxy-hexa-decanoyl-ACP in the cytosol. 15-methyl-3-oxo-hexa-decanoyl-ACP:NADP+ oxidoreductase (EC 1.1.1.0), no gene assigned.
- 15-methyl-3-hydroxy-hexa-decanoyl-ACP => H2O + 15-methyl-trans-hexa-dec-2-enoyl-ACP in the cytosol. 15-methyl-3-hydroxy-hexa-decanoyl-ACP hydro-lyase (EC 4.2.1.0), no gene assigned.
- NADPH + H+ + 15-methyl-trans-hexa-dec-2-enoyl-ACP => NADP + 15-methyl-hexa-decanoyl-ACP in the cytosol. 15-methyl-trans-hexa-dec-2-enoyl-ACP:NADP+ oxidoreductase (A-specific) (EC 1.3.1.0), no gene assigned.
- CoA + 2 H+ + 15-methyl-hexa-decanoyl-ACP => fa11coa + ACP in the cytosol. 15-methyl-hexa-decanoyl-ACP:[acyl-carrier-protein] transferase (EC 2.3.1.0), no gene assigned.
- NADPH + H+ + 13-methyl-3-oxo-tetra-decanoyl-ACP => NADP + 13-methyl-3-hydroxy-tetra-decanoyl-ACP in the cytosol. 13-methyl-3-oxo-tetra-decanoyl-ACP:NADP+ oxidoreductase (EC 1.1.1.0), no gene assigned.
- 13-methyl-3-hydroxy-tetra-decanoyl-ACP => H2O + 13-methyl-trans-tetra-dec-2-enoyl-ACP in the cytosol. 13-methyl-3-hydroxy-tetra-decanoyl-ACP hydro-lyase (EC 4.2.1.0), no gene assigned.
- NADPH + H+ + 13-methyl-trans-tetra-dec-2-enoyl-ACP => NADP + 13-methyl-tetra-decanoyl-ACP in the cytosol. 13-methyl-trans-tetra-dec-2-enoyl-ACP:NADP+ oxidoreductase (A-specific) (EC 1.3.1.0), no gene assigned.
- NADH + CO2 + PPi + H+ + 2dmmq7 => NAD + 1-4-Dihydroxy-2-naphthoate + all-trans-Heptaprenyl diphosphate in the cytosol. 1,4-dihydroxy-2-naphthoate octaprenyltransferase, no gene assigned.
- S-Adenosyl-homocysteine + H+ + Menaquinone 7 => S-Adenosyl-L-methionine + 2dmmq7 in the cytosol. S-adenosylmethione:2-demthylmenaquinone methyltransferase (menaquinone 7), no gene assigned.
- S-Adenosyl-L-methionine + 2-Demethylmenaquinone 8 => S-Adenosyl-homocysteine + H+ + Menaquinone 8 in the cytosol. S-adenosylmethione:2-demethylmenaquinone methyltransferase, no gene assigned.